One subsystem of KBase model GCF_002214645.1, a genome-scale metabolic model of Diaphorobacter nitroreducens: 29 reactions and 62 genes.
The model file names no subsystems; reactions are grouped by the subsystem or pathway that their identifiers have in BiGG, VMH, KEGG or MetaCyc, so a group may be only a fragment of its pathway.

1. Cob(1)alamin transport via ABC system, EC 3.6.3.33
   H2O [cytosol] + ATP [cytosol] + Cbl [extracellular space] -> ADP [cytosol] + Phosphate [cytosol] + H+ [cytosol] + Cbl [cytosol]
   Genes: BA022_RS09965 and BA022_RS09950 and BA022_RS06565 and BA022_RS04360

2. D-glucosamine transport via PEP:Pyr PTS
   Phosphoenolpyruvate [cytosol] + GLUM [extracellular space] <-> Pyruvate [cytosol] + D-Glucosamine phosphate [cytosol]
   Genes: ptsP [BA022_RS13775]

3. D-fructose transport via PEP:Pyr PTS
   Phosphoenolpyruvate [cytosol] + D-Fructose [extracellular space] <-> Pyruvate [cytosol] + D-fructose-1-phosphate [cytosol]
   Genes: ptsP [BA022_RS13775]

4. mannitol transport via PEP:Pyr PTS
   Phosphoenolpyruvate [cytosol] + D-Mannitol [extracellular space] <-> Pyruvate [cytosol] + D-mannitol-1-phosphate [cytosol]
   Genes: ptsP [BA022_RS13775]

5. maltose transport via PEP:Pyr PTS
   Phosphoenolpyruvate [cytosol] + Maltose [extracellular space] <-> Pyruvate [cytosol] + maltose-6-phosphate [cytosol]
   Genes: ptsP [BA022_RS13775]

6. sucrose transport via PEP:Pyr PTS
   Phosphoenolpyruvate [cytosol] + Sucrose [extracellular space] <-> Pyruvate [cytosol] + 6-Phosphosucrose [cytosol]
   Genes: ptsP [BA022_RS13775]

7. Galactitol transport via PEP:Pyr PTS
   Phosphoenolpyruvate [cytosol] + Dulcose [extracellular space] <-> Pyruvate [cytosol] + Galactitol 1-phosphate [cytosol]
   Genes: ptsP [BA022_RS13775]

8. N-Acetyl-D-glucosamine transport via PEP:Pyr PTS
   Phosphoenolpyruvate [cytosol] + N-Acetyl-D-glucosamine [extracellular space] <-> Pyruvate [cytosol] + N-Acetyl-D-glucosamine 6-phosphate [cytosol]
   Genes: ptsP [BA022_RS13775]

9. arbutin transport via PEP:Pyr PTS
   Phosphoenolpyruvate [cytosol] + Ursin [extracellular space] <-> Pyruvate [cytosol] + Arbutin-6P [cytosol]
   Genes: ptsP [BA022_RS13775]

10. D-sorbitol transport via PEP:Pyr PTS
   Phosphoenolpyruvate [cytosol] + Sorbitol [extracellular space] <-> Pyruvate [cytosol] + Sorbitol 6-phosphate [cytosol]
   Genes: ptsP [BA022_RS13775]

11. D-mannose transport via PEP:Pyr PTS
   Phosphoenolpyruvate [cytosol] + D-Mannose [extracellular space] <-> Pyruvate [cytosol] + D-mannose-6-phosphate [cytosol]
   Genes: ptsP [BA022_RS13775]

12. D-glucose transport via PEP:Pyr PTS
   D-Glucose [extracellular space] + Phosphoenolpyruvate [cytosol] <-> Pyruvate [cytosol] + D-glucose-6-phosphate [cytosol]
   Genes: ptsP [BA022_RS13775]

13. trehalose transport via PEP:Pyr PTS
   Phosphoenolpyruvate [cytosol] + TRHL [extracellular space] <-> Pyruvate [cytosol] + Trehalose 6-phosphate [cytosol]
   Genes: ptsP [BA022_RS13775]

14. ATP phosphohydrolase (glycerol-3-phosphate-importing), EC 3.6.3.20, 7.6.2.j
   H2O [cytosol] + ATP [cytosol] + Glycerol-3-phosphate [extracellular space] -> ADP [cytosol] + Phosphate [cytosol] + H+ [cytosol] + Glycerol-3-phosphate [cytosol]
   Genes: (BA022_RS13355 and BA022_RS13360 and BA022_RS11040) or (BA022_RS00450 and ugpB [BA022_RS11025]) or (BA022_RS13345 and ugpE [BA022_RS11035]) or (BA022_RS13350 and BA022_RS13335 and ugpA [BA022_RS11030])

15. nonpolar-amino-acid-transporting ATPase, EC 3.6.3.22
   H2O [cytosol] + ATP [cytosol] + L-Leucine [extracellular space] -> ADP [cytosol] + Phosphate [cytosol] + H+ [cytosol] + L-Leucine [cytosol]
   Genes: (BA022_RS15425 and BA022_RS00195 and BA022_RS12960 and BA022_RS03185 and BA022_RS02975 and BA022_RS01410 and BA022_RS00720) or (BA022_RS02155 and BA022_RS00740 and BA022_RS03165 and BA022_RS14815) or (BA022_RS01430 and BA022_RS15435 and BA022_RS12950 and BA022_RS00730 and BA022_RS03175 and BA022_RS00185 and BA022_RS02985) or (BA022_RS00190 and BA022_RS03180 and BA022_RS12940 and livG [BA022_RS00725] and BA022_RS14395 and BA022_RS01405) or (BA022_RS12945 and BA022_RS01425 and BA022_RS00180 and BA022_RS15440 and BA022_RS03170 and livH [BA022_RS00735] and BA022_RS02980)

16. nonpolar-amino-acid-transporting ATPase, EC 3.6.3.22
   H2O [cytosol] + ATP [cytosol] + L-Methionine [extracellular space] -> ADP [cytosol] + Phosphate [cytosol] + L-Methionine [cytosol] + H+ [cytosol]
   Genes: BA022_RS06630 and BA022_RS01205 and BA022_RS06620

17. ATP phosphohydrolase (taurine-importing), EC 3.6.3.36, 3.A.1.17.-
   H2O [cytosol] + ATP [cytosol] + Taurine [extracellular space] -> ADP [cytosol] + Phosphate [cytosol] + H+ [cytosol] + Taurine [cytosol]
   Genes: BA022_RS07430 or BA022_RS12685 or BA022_RS12690 or BA022_RS12680

18. D-methionine transport via ABC system, EC 7.4.2.j
   H2O [cytosol] + ATP [cytosol] + D-Methionine [extracellular space] -> ADP [cytosol] + Phosphate [cytosol] + H+ [cytosol] + D-Methionine [cytosol]
   Genes: BA022_RS06630 and BA022_RS01205 and BA022_RS06620

19. L-arabinose transport via ABC system
   H2O [cytosol] + ATP [cytosol] + L-Arabinose [extracellular space] -> ADP [cytosol] + Phosphate [cytosol] + H+ [cytosol] + L-Arabinose [cytosol]
   Genes: BA022_RS00455

20. ATP phosphohydrolase (polar-amino-acid-importing), EC 3.6.3.21
   H2O [cytosol] + ATP [cytosol] + L-Aspartate [extracellular space] -> ADP [cytosol] + Phosphate [cytosol] + L-Aspartate [cytosol] + H+ [cytosol]
   Genes: BA022_RS12255 and BA022_RS12235 and BA022_RS12245 and BA022_RS12240 and BA022_RS12250

21. Maltose-ABC transport, EC 3.6.3.18, 3.6.3.19, 3.A.1.1.-
   H2O [cytosol] + ATP [cytosol] + Maltose [extracellular space] -> ADP [cytosol] + Phosphate [cytosol] + H+ [cytosol] + Maltose [cytosol]
   Genes: BA022_RS00455

22. ATP phosphohydrolase (polar-amino-acid-importing), EC 3.6.3.21
   H2O [cytosol] + ATP [cytosol] + L-Glutamate [extracellular space] -> ADP [cytosol] + Phosphate [cytosol] + L-Glutamate [cytosol] + H+ [cytosol]
   Genes: BA022_RS12255 and BA022_RS12235 and BA022_RS12245 and BA022_RS12240 and BA022_RS12250

23. Glycine betaine transport via ABC system, EC 3.A.1.12.-
   H2O [cytosol] + ATP [cytosol] + BET [extracellular space] -> ADP [cytosol] + Phosphate [cytosol] + H+ [cytosol] + BET [cytosol]
   Genes: proV [BA022_RS10120] or proX [BA022_RS10130]

24. nonpolar-amino-acid-transporting ATPase, EC 3.6.3.22
   H2O [cytosol] + ATP [cytosol] + L-Proline [extracellular space] -> ADP [cytosol] + Phosphate [cytosol] + H+ [cytosol] + L-Proline [cytosol]
   Genes: proV [BA022_RS10120] or proX [BA022_RS10130]

25. nonpolar-amino-acid-transporting ATPase, EC 3.6.3.22
   H2O [cytosol] + ATP [cytosol] + L-Isoleucine [extracellular space] -> ADP [cytosol] + Phosphate [cytosol] + H+ [cytosol] + L-Isoleucine [cytosol]
   Genes: (BA022_RS15425 and BA022_RS00195 and BA022_RS12960 and BA022_RS03185 and BA022_RS02975 and BA022_RS01410 and BA022_RS00720) or (BA022_RS00740 and BA022_RS03165 and BA022_RS14815 and BA022_RS02155) or (BA022_RS01430 and BA022_RS15435 and BA022_RS12950 and BA022_RS03175 and BA022_RS00185 and BA022_RS02985 and BA022_RS00730) or (BA022_RS00190 and BA022_RS03180 and BA022_RS12940 and livG [BA022_RS00725] and BA022_RS14395 and BA022_RS01405) or (BA022_RS12945 and BA022_RS01425 and BA022_RS00180 and BA022_RS15440 and BA022_RS03170 and livH [BA022_RS00735] and BA022_RS02980)

26. ATP phosphohydrolase (polar-amino-acid-importing), EC 3.6.3.21, 7.4.2.1
   H2O [cytosol] + ATP [cytosol] + L-Glutamine [extracellular space] -> ADP [cytosol] + Phosphate [cytosol] + L-Glutamine [cytosol] + H+ [cytosol]
   Genes: BA022_RS14040

27. nonpolar-amino-acid-transporting ATPase, EC 3.6.3.22
   H2O [cytosol] + ATP [cytosol] + L-Valine [extracellular space] -> ADP [cytosol] + Phosphate [cytosol] + H+ [cytosol] + L-Valine [cytosol]
   Genes: (BA022_RS15425 and BA022_RS00195 and BA022_RS12960 and BA022_RS03185 and BA022_RS02975 and BA022_RS01410 and BA022_RS00720) or (BA022_RS00740 and BA022_RS03165 and BA022_RS14815 and BA022_RS02155) or (BA022_RS01430 and BA022_RS15435 and BA022_RS12950 and BA022_RS00730 and BA022_RS03175 and BA022_RS00185 and BA022_RS02985) or (BA022_RS00190 and BA022_RS03180 and BA022_RS01405 and livG [BA022_RS00725] and BA022_RS14395 and BA022_RS12940) or (BA022_RS12945 and BA022_RS01425 and BA022_RS00180 and BA022_RS15440 and BA022_RS03170 and livH [BA022_RS00735] and BA022_RS02980)

28. D-Glucose-ABC transport, EC 7.5.2.-
   H2O [cytosol] + ATP [cytosol] + D-Glucose [extracellular space] -> ADP [cytosol] + Phosphate [cytosol] + D-Glucose [cytosol] + H+ [cytosol]
   Genes: BA022_RS00455

29. manganese transport in via proton symport, EC 2.A.55.-.-
   Mn2+ [extracellular space] + H+ [extracellular space] -> Mn2+ [cytosol] + H+ [cytosol]

Genes: BA022_RS09965, BA022_RS09950, BA022_RS06565, BA022_RS04360, ptsP, BA022_RS13355, BA022_RS13360, BA022_RS11040, BA022_RS00450, ugpB, BA022_RS13345, ugpE, BA022_RS13350, BA022_RS13335, ugpA, BA022_RS15425, BA022_RS00195, BA022_RS12960, BA022_RS03185, BA022_RS02975, BA022_RS01410, BA022_RS00720, BA022_RS02155, BA022_RS00740, BA022_RS03165, BA022_RS14815, BA022_RS01430, BA022_RS15435, BA022_RS12950, BA022_RS00730, BA022_RS03175, BA022_RS00185, BA022_RS02985, BA022_RS00190, BA022_RS03180, BA022_RS12940, livG, BA022_RS14395, BA022_RS01405, BA022_RS12945, BA022_RS01425, BA022_RS00180, BA022_RS15440, BA022_RS03170, livH, BA022_RS02980, BA022_RS06630, BA022_RS01205, BA022_RS06620, BA022_RS07430, BA022_RS12685, BA022_RS12690, BA022_RS12680, BA022_RS00455, BA022_RS12255, BA022_RS12235, BA022_RS12245, BA022_RS12240, BA022_RS12250, proV, proX, BA022_RS14040

Subsystem: Transport, Inner Membrane